mixed acid fermentation in Bifidobacterium catenulatum DSM 16992 = JCM 1194 = LMG 11043
Subsystem of Generated by homology with MetaCyc database (JunGeng/Microbiota-D3), a genome-scale metabolic model of Bifidobacterium catenulatum DSM 16992 = JCM 1194 = LMG 11043. It holds 10 reactions and 8 genes.

- ethanol + NAD+ ⇌ acetaldehyde + NADH + H+ in the system. alcohol dehydrogenase;ethanol dehydrogenase;NAD-dependent alcohol dehydrogenase;ethanol:NAD+ oxidoreductase (EC 1.1.1.1), encoded by adhE [WP_003836007.1].
- acetaldehyde + coenzyme A + NAD+ ⇌ acetyl-CoA + NADH + H+ in the system. acetaldehyde dehydrogenase (acylating);acetaldehyde dehydrogenase (acetylating);acylating aldehyde dehydrogenase (EC 1.2.1.10), encoded by adhE [WP_003836007.1].
- acetyl-CoA + oxaloacetate + H2O → citrate + coenzyme A + H+ in the system. citrate synthase (EC 2.3.3.16, 2.3.3.1), encoded by BBCT_RS02265 [WP_003835713.1].
- citrate ⇌ cis-aconitate + H2O in the system. citrate hydro-lyase;citrate dehydratase;citrate hydro-lyase (cis-aconitate-forming);aconitase;aconitate hydratase;Cytoplasmic aconitate hydratase, encoded by acnA [WP_047750655.1].
- cis-aconitate + H2O ⇌ D-threo-isocitrate in the system. D-threo-isocitrate hydro-lyase (cis-aconitate-forming);aconitate hydratase;aconitase, encoded by acnA [WP_047750655.1].
- NADP+ + D-threo-isocitrate ⇌ 2-oxoglutarate + CO2 + NADPH in the system. isocitrate dehydrogenase;NADP-dependent isocitrate dehydrogenase;NADP+-dependent isocitrate dehydrogenase (EC 1.1.1.42), encoded by BBCT_RS04500 [WP_003834925.1].
- acetyl-CoA + phosphate ⇌ acetyl phosphate + coenzyme A in the system. phosphate acetyltransferase;phosphotransacetylase (EC 2.3.1.8), encoded by pta [WP_003835158.1].
- acetate + ATP ⇌ acetyl phosphate + ADP in the system. acetate kinase (EC 2.7.2.1), encoded by BBCT_RS03755 [WP_033513533.1].
- ADP + phosphoenolpyruvate + H+ → ATP + pyruvate in the system. pyruvate kinase (EC 2.7.1.40), encoded by pyk [WP_034248127.1].
- hydrogencarbonate + phosphoenolpyruvate → oxaloacetate + phosphate in the system. phosphoenolpyruvate carboxylase (EC 4.1.1.31), encoded by BBCT_RS00085 [WP_003833568.1].